# De Novo Triacylglycerol Biosynthesis TG(22:1(13Z)/15:0/20:3(8Z,11Z,14Z)) (SMP0036832, PW037734)

Organism: Homo sapiens
Category: Metabolic

## Description
A triglyceride (TG, triacylglycerol, TAG, or triacylglyceride) is an ester derived from glycerol and three fatty acids. Triglycerides are the main constituents of body fat in humans and other animals, as well as vegetable fat. They are also present in the blood to enable the bidirectional transference of adipose fat and blood glucose from the liver, and are a major component of human skin oils. (Wikipedia) De novo biosynthesis of triglycerides is also known as the phosphatidic acid pathway, and it is mainly associated with the liver and adipose tissue. All membrane-localized enzymes are coloured dark green in the image. First, dihydroxyacetone phosphate (or glycerone phosphate) from glycolysis is used by the cytosolic enzyme glycerol-3-phosphate dehydrogenase [NAD(+)] to synthesize sn-glycerol 3-phosphate. Second, the mitochondrial outer membrane enzyme glycerol-3-phosphate acyltransferase esterifies an acyl-group to the sn-1 position of sn-glycerol 3-phosphate to form 1-acyl-sn-glycerol 3-phosphate (lysophosphatidic acid or LPA). The next three steps are localized to the endoplasmic reticulum membrane. The enzyme 1-acyl-sn-glycerol-3-phosphate acyltransferase converts LPA into phosphatidic acid (1,2-diacyl-sn-glycerol 3-phosphate) by esterifying an acyl-group to the sn-2 position of the glycerol backbone. Next, magnesium-dependent phosphatidate phosphatase catalyzes the conversion of phosphatidic acid into diacylglycerol. Last, the enzyme diacylglycerol O-acyltransferase synthesizes triacylglycerol from diacylglycerol and a fatty acyl-CoA.

## Steps
1. NADH + Dihydroxyacetone phosphate + Hydrogen Ion => NAD + Glycerol 3-phosphate; catalysed by Glycerol-3-phosphate dehydrogenase [NAD(+)], cytoplasmic (GPD1)
2. Glycerol 3-phosphate + Erucoyl-CoA => Coenzyme A + LPA(22:1(13Z)/0:0); catalysed by Glycerol-3-phosphate acyltransferase 1, mitochondrial (GPAM)
3. LPA(22:1(13Z)/0:0) + Pentadecanoyl-CoA => Coenzyme A + PA(22:1(13Z)/15:0); catalysed by 1-acyl-sn-glycerol-3-phosphate acyltransferase alpha (AGPAT1)
4. Water + PA(22:1(13Z)/15:0) => DG(22:1(13Z)/15:0/0:0) + Phosphate; catalysed by Phosphatidate phosphatase LPIN1 (LPIN1)
5. DG(22:1(13Z)/15:0/0:0) + Dihomo-gamma-Linolenoyl-CoA => Coenzyme A + TG(22:1(13Z)/15:0/20:3(8Z,11Z,14Z)); catalysed by Diacylglycerol O-acyltransferase 1 (DGAT1)

## Linked pathways
Glycolysis via Dihydroxyacetone phosphate

## Proteins
Glycerol-3-phosphate acyltransferase 1, mitochondrial (GPAM, Q9HCL2); Glycerol-3-phosphate dehydrogenase [NAD(+)], cytoplasmic (GPD1, P21695); 1-acyl-sn-glycerol-3-phosphate acyltransferase alpha (AGPAT1, Q99943); Diacylglycerol O-acyltransferase 1 (DGAT1, O75907); Phosphatidate phosphatase LPIN1 (LPIN1, Q14693)

## Metabolites
Coenzyme A; DG(22:1(13Z)/15:0/0:0); Dihomo-gamma-Linolenoyl-CoA; Dihydroxyacetone phosphate; Erucoyl-CoA; Glycerol 3-phosphate; Hydrogen Ion; LPA(22:1(13Z)/0:0); NAD; NADH; PA(22:1(13Z)/15:0); Pentadecanoyl-CoA; Phosphate; TG(22:1(13Z)/15:0/20:3(8Z,11Z,14Z)); Water

## References
PMID 18238778, PMID 21873652, PMID 16214399, PMID 8944226, PMID 24549054, PMID 7772607, PMID 14702039, PMID 17974005